A KEGG organism pathway
Organism: Lysobacter helvus (Prokaryotes > Bacteria > other Gammaproteobacteria > Lysobacter)
Genes are placed on KEGG's reference pathway by orthology. The organism may not use every step.

[Reactions]
* 2-Hydroxymuconate semialdehyde => 2-Hydroxymuconate. 2-Hydroxymuconate semialdehyde + NAD+ + H2O <=> 2-Hydroxymuconate + NADH + H+ (R02762, EC 1.2.1.85). Catalysed by aminomuconate-semialdehyde/2-hydroxymuconate-6-semialdehyde dehydrogenase: hpaE (LYSHEL_29980).
* 2-Hydroxy-5-methyl-cis,cis-muconic semialdehyde => 2-Hydroxy-5-methyl-cis,cis-muconate. 2-Hydroxy-5-methyl-cis,cis-muconic semialdehyde + NAD+ + H2O <=> 2-Hydroxy-5-methyl-cis,cis-muconate + NADH + H+ (R05353, EC 1.2.1.85). Catalysed by aminomuconate-semialdehyde/2-hydroxymuconate-6-semialdehyde dehydrogenase: hpaE.
* trans-Cinnamate => cis-3-(3-Carboxyethenyl)-3,5-cyclohexadiene-1,2-diol. trans-Cinnamate + Oxygen + NADH + H+ <=> cis-3-(3-Carboxyethenyl)-3,5-cyclohexadiene-1,2-diol + NAD+ (R06783, EC 1.14.12.19). Catalysed by 3-phenylpropionate/trans-cinnamate dioxygenase ferredoxin component: bedB (LYSHEL_18840).
* 3,4-Dihydroxybenzoate => 3-Carboxy-cis,cis-muconate. 3,4-Dihydroxybenzoate + Oxygen <=> 3-Carboxy-cis,cis-muconate (R01631, EC 1.13.11.3). Catalysed by protocatechuate 3,4-dioxygenase, beta subunit: pcaH (LYSHEL_04330).
* Phenylpropanoate => cis-3-(Carboxy-ethyl)-3,5-cyclo-hexadiene-1,2-diol. Phenylpropanoate + Oxygen + NADH + H+ <=> cis-3-(Carboxy-ethyl)-3,5-cyclo-hexadiene-1,2-diol + NAD+ (R06782, EC 1.14.12.19). Catalysed by 3-phenylpropionate/trans-cinnamate dioxygenase ferredoxin component: bedB.
* 1-Hydroxymethylnaphthalene => 1-Naphthaldehyde. 1-Hydroxymethylnaphthalene + NAD+ <=> 1-Naphthaldehyde + NADH + H+ (R06917, EC 1.1.1.1). Catalysed by S-(hydroxymethyl)glutathione dehydrogenase / alcohol dehydrogenase: LYSHEL_14510.
* (2-Naphthyl)methanol => 2-Naphthaldehyde. (2-Naphthyl)methanol + NAD+ <=> 2-Naphthaldehyde + NADH + H+ (R06927, EC 1.1.1.1). Catalysed by S-(hydroxymethyl)glutathione dehydrogenase / alcohol dehydrogenase: LYSHEL_14510.

Name of this pathway: Degradation of aromatic compounds - Lysobacter helvus
KEGG pathway lhx01220
Class: Pathway map
